Reactions with no subsystem in [Clostridium] saccharolyticum WM1 (part 1 of 2)
Subsystem of . (ModelSEED/MicrobiomeNotebooks), a genome-scale metabolic model of [Clostridium] saccharolyticum WM1. It holds 257 reactions and 243 genes.

reaction | equation | compartment | EC | gene rule | PMID
rxn05250_c0: FACOAL160(ISO) | ATP + CoA + fa6 → PPi + AMP + fa6coa | cytosol | 6.2.1.3 | CNGHJF_13305 or CNGHJF_19870 | -
rxn05457_c0: [Acyl-carrier-protein] acetyltransferase | CoA + Myristoyl-ACP ⇌ Myristoyl-CoA + ACP | cytosol | - | CNGHJF_00220 | -
rxn08017_c0: acyl-[acyl-carrier-protein] synthetase  (n-C16:1) | ATP + ACP + hexadecenoate → PPi + AMP + 2 H+ + Hexadecenoyl-ACP | cytosol | 6.2.1.20 | CNGHJF_00210 or CNGHJF_09790 or CNGHJF_13315 | -
rxn08020_c0: laurate-[acyl-carrier-protein] ligase | ATP + ddca + ACP → PPi + AMP + H+ + Dodecanoyl-ACP | cytosol | 6.2.1.20 | CNGHJF_00210 or CNGHJF_09790 or CNGHJF_13315 | -
rxn08546_c0: glycerol-3-phosphate acyltransferase (C12:0) | Glycerol-3-phosphate + Dodecanoyl-ACP → ACP + 1-dodecanoyl-sn-glycerol 3-phosphate | cytosol | 2.3.1.15 | CNGHJF_00210 or CNGHJF_09790 or CNGHJF_13315 | -
rxn08015_c0: acyl-[acyl-carrier-protein] synthetase  (n-C14:1) | ATP + ACP + tetradecenoate → PPi + AMP + 2 H+ + Tetradecenoyl-ACP | cytosol | 6.2.1.20 | CNGHJF_00210 or CNGHJF_09790 or CNGHJF_13315 | -
rxn08548_c0: glycerol-3-phosphate acyltransferase (C14:1) | 2 H+ + Glycerol-3-phosphate + Tetradecenoyl-ACP → ACP + 1-tetradec-7-enoyl-sn-glycerol 3-phosphate | cytosol | 2.3.1.15 | CNGHJF_00210 or CNGHJF_09790 or CNGHJF_13315 | -
bio1: GramNegativeBiomass | 0.0332 DNA + 0.6256 Protein + 0.2202 mRNA + 0.00548423 CoM + 0.00548423 5-O-({[(2S)-1-{[(1S)-1-carboxylato-4-{[(1S)-1-carboxylato-4-{[(1S)-1,3-dicarboxylatopropyl]amino}-4-oxobutyl]amino}-4-oxobutyl]amino}-1-oxopropan-2-yl]oxy}phosphinato)-1-deoxy-1-(8-hydroxy-2,4-dioxo-2H-pyrimido[4,5-b]quinolin-3-id-10(4H)-yl)-D-ribitol + 0.00548423 Calomide + 0.00548423 HTP + 0.00548423 Tetrahydrofolate + 0.00548423 Acetyl-CoA + 0.00548423 CoA + 0.00548423 NAD + 0.00548423 NADH + 0.00548423 NADP + 0.00548423 NADPH + 0.00548423 Succinyl-CoA + 0.00548423 methanofuran b + 0.00548423 Putrescine + 0.00548423 Spermidine + 0.00548423 ACP + 0.0106068 2,3-bis-O-geranylgeranyl-sn-glycero-1-phosphoethanolamine + 0.0106068 (2S)-2,3-bis{[(3R,7R,11R)-3,7,11,15-tetramethylhexadecyl]oxy}propyl (1S,2R,3S,4S,5R,6R)-2,3,4,6-tetrahydroxy-5-(phosphonatooxy)cyclohexyl phosphate + 0.0106068 2,3-O-diphytanyl-sn-glycero-1-phospho-myo-inositol + 0.0106068 2,3-O-phytanyl-sn-glycero-1-phosphoethanolamine + 0.0106068 (2S,8S,12E,16E,20E)-2-azaniumyl-13,17,21,25-tetramethyl-5-oxido-8-{[(2E,6E,10E)-3,7,11,15-tetramethylhexadeca-2,6,10,14-tetraen-1-yl]oxy}-4,6,10-trioxa-5-phosphahexacosa-12,16,20,24-tetraen-1-oate 5-oxide + 0.0106068 (2S,8S,13R,17R,21R)-2-azaniumyl-13,17,21,25-tetramethyl-5-oxido-8-{[(3R,7R,11R)-3,7,11,15-tetramethylhexadecyl]oxy}-4,6,10-trioxa-5-phosphahexacosan-1-oate 5-oxide + 0.00432681 UDP-glucose + 0.00432681 UDP-galactose + 0.00432681 UDP-N-acetyl-D-galactosamine + 0.00432681 UDPglucuronate + 40 ATP + 40 H2O → 0.00548423 Dimethylbenzimidazole + 0.00548423 Cobinamide + 39.9945 ADP + 0.00548423 apo-ACP + 39.9945 Phosphate + 40 H+ + Biomass | cytosol | - | - | -
rxn08798_c0: Lysophospholipase L1 (2-acylglycerophosphotidate, n-C14:1) (periplasm) | H2O + 1-tetradec-7-enoyl-sn-glycerol 3-phosphate → 2 H+ + Glycerol-3-phosphate + tetradecenoate | cytosol | 3.1.1.5 | CNGHJF_21035 | -
rxn10262_c0: isopentadecanoyl-CDPdiacylglycerol:sn-glycerol-3-phosphate 3-phosphatidyltransferase | Glycerol-3-phosphate + CDP-1,2-diisopentadecanoylglycerol ⇌ CMP + Diisopentadecanoylphosphatidylglycerophosphate | cytosol | 2.7.8.5 | CNGHJF_09950 | -
rxn08817_c0: Lysophospholipase L2 (2-acylglycerophosphotidate, n-C12:0) | H2O + 2-dodecanoyl-sn-glycerol 3-phosphate ⇌ 2 H+ + Glycerol-3-phosphate + ddca | cytosol | 3.1.1.5 | CNGHJF_21035 | -
rxn08796_c0: Lysophospholipase L1 (2-acylglycerophosphotidate, n-C12:0) (periplasm) | H2O + 1-dodecanoyl-sn-glycerol 3-phosphate ⇌ H+ + Glycerol-3-phosphate + ddca | cytosol | 3.1.1.5 | CNGHJF_21035 | -
rxn08823_c0: Lysophospholipase L2 (2-acylglycerophosphotidate, n-C18:1) | H2O + 2-octadec-11-enoyl-sn-glycerol 3-phosphate ⇌ 2 H+ + Glycerol-3-phosphate + octadecenoate | cytosol | 3.1.1.5 | CNGHJF_21035 | -
rxn08802_c0: Lysophospholipase L1 (2-acylglycerophosphotidate, n-C18:1) (periplasm) | H2O + 1-octadec-11-enoyl-sn-glycerol 3-phosphate ⇌ 2 H+ + Glycerol-3-phosphate + octadecenoate | cytosol | 3.1.1.5 | CNGHJF_21035 | -
rxn10263_c0: anteisopentadecanoyl-CDPdiacylglycerol:sn-glycerol-3-phosphate 3-phosphatidyltransferase | Glycerol-3-phosphate + CDP-1,2-dianteisopentadecanoylglycerol ⇌ CMP + Dianteisopentadecanoylphosphatidylglycerophosphate | cytosol | 2.7.8.5 | CNGHJF_09950 | -
rxn08799_c0: Lysophospholipase L1 (2-acylglycerophosphotidate, n-C16:0) (periplasm) | H2O + 1-hexadecanoyl-sn-glycerol 3-phosphate ⇌ 2 H+ + Glycerol-3-phosphate + Palmitate | cytosol | 3.1.1.5 | CNGHJF_21035 | -
rxn09111_c0: Phosphatidylglycerol synthase (n-C16:0) | Glycerol-3-phosphate + CDP-1,2-dihexadecanoylglycerol ⇌ CMP + Phosphatidylglycerophosphate dihexadecanoyl | cytosol | 2.7.8.5 | CNGHJF_09950 | -
rxn09114_c0: Phosphatidylglycerol synthase (n-C18:1) | Glycerol-3-phosphate + CDP-1,2-dioctadec-11-enoylglycerol ⇌ CMP + Phosphatidylglycerophosphate dioctadec-11-enoyl | cytosol | 2.7.8.5 | CNGHJF_09950 | -
rxn08822_c0: Lysophospholipase L2 (2-acylglycerophosphotidate, n-C18:0) | H2O + 2-octadecanoyl-sn-glycerol 3-phosphate ⇌ 2 H+ + Glycerol-3-phosphate + ocdca | cytosol | 3.1.1.5 | CNGHJF_21035 | -
rxn08801_c0: Lysophospholipase L1 (2-acylglycerophosphotidate, n-C18:0) (periplasm) | H2O + 1-octadecanoyl-sn-glycerol 3-phosphate ⇌ H+ + Glycerol-3-phosphate + ocdca | cytosol | 3.1.1.5 | CNGHJF_21035 | -
rxn10264_c0: isohexadecanoyl-CDPdiacylglycerol:sn-glycerol-3-phosphate 3-phosphatidyltransferase | Glycerol-3-phosphate + CDP-1,2-diisohexadecanoylglycerol ⇌ CMP + Diisohexadecanoylphosphatidylglycerophosphate | cytosol | 2.7.8.5 | CNGHJF_09950 | -
rxn08821_c0: Lysophospholipase L2 (2-acylglycerophosphotidate, n-C16:1) | H2O + 2-hexadec-9-enoyl-sn-glycerol 3-phosphate ⇌ 2 H+ + Glycerol-3-phosphate + hexadecenoate | cytosol | 3.1.1.5 | CNGHJF_21035 | -
rxn09113_c0: Phosphatidylglycerol synthase (n-C18:0) | Glycerol-3-phosphate + CDP-1,2-dioctadecanoylglycerol ⇌ CMP + Phosphatidylglycerophosphate dioctadecanoyl | cytosol | 2.7.8.5 | CNGHJF_09950 | -
rxn08820_c0: Lysophospholipase L2 (2-acylglycerophosphotidate, n-C16:0) | H2O + 2-hexadecanoyl-sn-glycerol 3-phosphate ⇌ 2 H+ + Glycerol-3-phosphate + Palmitate | cytosol | 3.1.1.5 | CNGHJF_21035 | -
rxn09110_c0: Phosphatidylglycerol synthase (n-C14:1) | Glycerol-3-phosphate + CDP-1,2-ditetradec-7-enoylglycerol ⇌ CMP + Phosphatidylglycerophosphate ditetradec-7-enoyl | cytosol | 2.7.8.5 | CNGHJF_09950 | -
rxn08818_c0: Lysophospholipase L2 (2-acylglycerophosphotidate, n-C14:0) | H2O + 2-tetradecanoyl-sn-glycerol 3-phosphate ⇌ 2 H+ + Glycerol-3-phosphate + Myristic acid | cytosol | 3.1.1.5 | CNGHJF_21035 | -
rxn08668_c0: Glycerophosphodiester phosphodiesterase (Glycerophosphoserine) | H2O + Glycerophosphoserine ⇌ L-Serine + H+ + Glycerol-3-phosphate | cytosol | 3.1.4.46 | CNGHJF_20635 or CNGHJF_20690 | -
rxn05296_c0: Protein synthesis (B. subtilis) | 0.760143 L-Alanine + 27.7021 H2O + 35.617 ATP + 0.437749 L-Arginine + 0.356744 L-Asparagine + 0.356744 L-Aspartate + 0.135503 L-Cysteine + 0.38947 L-Glutamine + 0.38947 L-Glutamate + 0.9066 Glycine + 0.140237 L-Histidine + 0.429905 L-Isoleucine + 0.666697 L-Leucine + 0.507799 L-Lysine + 0.227461 L-Methionine + 0.274117 L-Phenylalanine + 0.327128 L-Proline + 0.319284 L-Serine + 0.375405 L-Threonine + 0.0841142 L-Tryptophan + 0.204066 L-Tyrosine + 0.626262 L-Valine → Protein + 35.617 ADP + 35.617 Phosphate + 35.617 H+ | cytosol | - | CNGHJF_16915 and CNGHJF_19030 and CNGHJF_18840 and CNGHJF_19015 and CNGHJF_19005 and CNGHJF_01645 and CNGHJF_06675 and CNGHJF_20505 and CNGHJF_19020 and CNGHJF_01255 and CNGHJF_18955 and CNGHJF_02180 and CNGHJF_10200 and CNGHJF_11835 and CNGHJF_19100 and CNGHJF_09985 and CNGHJF_10825 and CNGHJF_18845 and (CNGHJF_16930 or CNGHJF_18160 or CNGHJF_18530) and CNGHJF_11710 and CNGHJF_14670 and CNGHJF_18930 and CNGHJF_10745 and CNGHJF_12490 and CNGHJF_18980 and CNGHJF_11705 and CNGHJF_18970 and CNGHJF_06745 and CNGHJF_09685 and CNGHJF_00655 and CNGHJF_11290 and CNGHJF_10770 and CNGHJF_18935 and CNGHJF_16920 and CNGHJF_19010 and CNGHJF_02185 and CNGHJF_10725 and CNGHJF_18940 and CNGHJF_19105 and CNGHJF_18990 and CNGHJF_18950 and CNGHJF_08615 and CNGHJF_18995 and CNGHJF_02175 and CNGHJF_18880 and CNGHJF_18975 and CNGHJF_00845 and CNGHJF_18890 and CNGHJF_09415 and CNGHJF_19025 and CNGHJF_18165 and CNGHJF_05705 and CNGHJF_15365 and CNGHJF_16975 and CNGHJF_02265 and CNGHJF_10560 and CNGHJF_01265 and CNGHJF_11295 and CNGHJF_18900 and CNGHJF_04600 and CNGHJF_10210 and CNGHJF_16925 and CNGHJF_18945 and CNGHJF_10565 and CNGHJF_18965 and CNGHJF_18895 and CNGHJF_18985 and CNGHJF_14645 and CNGHJF_12000 and CNGHJF_02170 and (CNGHJF_11730 or CNGHJF_13760) and CNGHJF_18960 and CNGHJF_19000 | -
rxn10260_c0: anteisoheptadecanoyl-CDPdiacylglycerol:sn-glycerol-3-phosphate 3-phosphatidyltransferase | Glycerol-3-phosphate + CDP-1,2-dianteisoheptadecanoylglycerol ⇌ CMP + Dianteisoheptadecanoylphosphatidylglycerophosphate | cytosol | 2.7.8.5 | CNGHJF_09950 | -
rxn09109_c0: Phosphatidylglycerol synthase (n-C14:0) | Glycerol-3-phosphate + CDP-1,2-ditetradecanoylglycerol ⇌ CMP + Phosphatidylglycerophosphate ditetradecanoyl | cytosol | 2.7.8.5 | CNGHJF_09950 | -
rxn10259_c0: isoheptadecanoyl-CDPdiacylglycerol:sn-glycerol-3-phosphate 3-phosphatidyltransferase | Glycerol-3-phosphate + CDP-1,2-diisoheptadecanoylglycerol ⇌ CMP + Diisoheptadecanoylphosphatidylglycerophosphate | cytosol | 2.7.8.5 | CNGHJF_09950 | -
rxn08549_c0: glycerol-3-phosphate acyltransferase (C16:0) | 2 H+ + Glycerol-3-phosphate + Palmitoyl-ACP → ACP + 1-hexadecanoyl-sn-glycerol 3-phosphate | cytosol | 2.3.1.15 | CNGHJF_00210 or CNGHJF_09790 or CNGHJF_13315 | -
rxn08800_c0: Lysophospholipase L1 (2-acylglycerophosphotidate, n-C16:1) (periplasm) | H2O + 1-hexadec-9-enoyl-sn-glycerol 3-phosphate ⇌ 2 H+ + Glycerol-3-phosphate + hexadecenoate | cytosol | 3.1.1.5 | CNGHJF_21035 | -
rxn10261_c0: isotetradecanoyl-CDPdiacylglycerol:sn-glycerol-3-phosphate 3-phosphatidyltransferase | Glycerol-3-phosphate + CDP-1,2-diisotetradecanoylglycerol ⇌ CMP + Diisotetradecanoylphosphatidylglycerophosphate | cytosol | 2.7.8.5 | CNGHJF_09950 | -
rxn08797_c0: Lysophospholipase L1 (2-acylglycerophosphotidate, n-C14:0) (periplasm) | H2O + 1-tetradecanoyl-sn-glycerol 3-phosphate ⇌ H+ + Glycerol-3-phosphate + Myristic acid | cytosol | 3.1.1.5 | CNGHJF_21035 | -
rxn09108_c0: Phosphatidylglycerol synthase (n-C12:0) | Glycerol-3-phosphate + CDP-1,2-didodecanoylglycerol ⇌ CMP + Phosphatidylglycerophosphate didodecanoyl | cytosol | 2.7.8.5 | CNGHJF_09950 | -
rxn09112_c0: Phosphatidylglycerol synthase (n-C16:1) | Glycerol-3-phosphate + CDP-1,2-dihexadec-9-enoylglycerol ⇌ CMP + Phosphatidylglycerophosphate dihexadec-9-enoyl | cytosol | 2.7.8.5 | CNGHJF_09950 | -
rxn08839_c0: Lysophospholipase L2 (2-acylglycerophosphoethanolamine, n-C14:0) | H2O + 2-Acyl-sn-glycero-3-phosphoethanolamine tetradecanoyl ⇌ H+ + Glycerophosphoethanolamine + Myristic acid | cytosol | 3.1.1.5 | CNGHJF_21035 | -
rxn08807_c0: Lysophospholipase L1 (2-acylglycerophosphoethanolamine, n-C16:1) (periplasm) | H2O + 1-Acyl-sn-glycero-3-phosphoethanolamine hexadec-9-enoyl ⇌ H+ + Glycerophosphoethanolamine + hexadecenoate | cytosol | 3.1.1.5 | CNGHJF_21035 | -
rxn08838_c0: Lysophospholipase L2 (2-acylglycerophosphoethanolamine, n-C12:0) | H2O + 2-Acyl-sn-glycero-3-phosphoethanolamine dodecanoyl ⇌ H+ + Glycerophosphoethanolamine + ddca | cytosol | 3.1.1.5 | CNGHJF_21035 | -
rxn08809_c0: Lysophospholipase L1 (2-acylglycerophosphoethanolamine, n-C18:1) (periplasm) | H2O + L-2-Lysophosphatidylethanolamine ⇌ H+ + Glycerophosphoethanolamine + octadecenoate | cytosol | 3.1.1.5 | CNGHJF_21035 | -
rxn08841_c0: Lysophospholipase L2 (2-acylglycerophosphoethanolamine, n-C16:0) | H2O + 2-Acyl-sn-glycero-3-phosphoethanolamine (n-C16:0) ⇌ H+ + Palmitate + Glycerophosphoethanolamine | cytosol | 3.1.1.5 | CNGHJF_21035 | -
rxn08813_c0: Lysophospholipase L1 (2-acylglycerophosphoglycerol, n-C16:0) (periplasm) | H2O + 1-Acyl-sn-glycero-3-phosphoglycerol hexadecanoyl ⇌ H+ + Palmitate + Glycerophosphoglycerol | cytosol | 3.1.1.5 | CNGHJF_21035 | -
rxn08848_c0: Lysophospholipase L2 (2-acylglycerophosphoglycerol, n-C16:0) | H2O + 2-Acyl-sn-glycero-3-phosphoglycerol hexadecanoyl ⇌ H+ + Palmitate + Glycerophosphoglycerol | cytosol | 3.1.1.5 | CNGHJF_21035 | -
rxn08806_c0: Lysophospholipase L1 (2-acylglycerophosphoethanolamine, n-C16:0) (periplasm) | H2O + 1-Acyl-sn-glycero-3-phosphoethanolamine hexadecanoyl ⇌ H+ + Palmitate + Glycerophosphoethanolamine | cytosol | 3.1.1.5 | CNGHJF_21035 | -
rxn08844_c0: Lysophospholipase L2 (2-acylglycerophosphoethanolamine, n-C18:1) | H2O + 2-Acyl-sn-glycero-3-phosphoethanolamine octadec-11-enoyl ⇌ H+ + Glycerophosphoethanolamine + octadecenoate | cytosol | 3.1.1.5 | CNGHJF_21035 | -
rxn08843_c0: Lysophospholipase L2 (2-acylglycerophosphoethanolamine, n-C18:0) | H2O + 2-Acyl-sn-glycero-3-phosphoethanolamine (n-C18:0) ⇌ H+ + Glycerophosphoethanolamine + ocdca | cytosol | 3.1.1.5 | CNGHJF_21035 | -
rxn08804_c0: Lysophospholipase L1 (2-acylglycerophosphoethanolamine, n-C14:0) (periplasm) | H2O + 1-Acyl-sn-glycero-3-phosphoethanolamine tetradecanoyl ⇌ H+ + Glycerophosphoethanolamine + Myristic acid | cytosol | 3.1.1.5 | CNGHJF_21035 | -
rxn08803_c0: Lysophospholipase L1 (2-acylglycerophosphoethanolamine, n-C12:0) (periplasm) | H2O + 1-Acyl-sn-glycero-3-phosphoethanolamine dodecanoyl ⇌ H+ + Glycerophosphoethanolamine + ddca | cytosol | 3.1.1.5 | CNGHJF_21035 | -
rxn08805_c0: Lysophospholipase L1 (2-acylglycerophosphoethanolamine, n-C14:1) (periplasm) | H2O + 1-Acyl-sn-glycero-3-phosphoethanolamine tetradec-7-enoyl ⇌ H+ + Glycerophosphoethanolamine + tetradecenoate | cytosol | 3.1.1.5 | CNGHJF_21035 | -
rxn08842_c0: Lysophospholipase L2 (2-acylglycerophosphoethanolamine, n-C16:1) | H2O + 2-Acyl-sn-glycero-3-phosphoethanolamine hexadec-9-enoyl ⇌ H+ + Glycerophosphoethanolamine + hexadecenoate | cytosol | 3.1.1.5 | CNGHJF_21035 | -
rxn08814_c0: Lysophospholipase L1 (2-acylglycerophosphoglycerol, n-C16:1) (periplasm) | H2O + 1-Acyl-sn-glycero-3-phosphoglycerol hexadec-9-enoyl ⇌ H+ + Glycerophosphoglycerol + hexadecenoate | cytosol | 3.1.1.5 | CNGHJF_21035 | -
rxn08669_c0: Glycerophosphodiester phosphodiesterase (Glycerophosphoglycerol) | H2O + Glycerophosphoglycerol → H+ + Glycerol-3-phosphate + Glycerol | cytosol | 3.1.4.46 | CNGHJF_20635 or CNGHJF_20690 | -
rxn08845_c0: Lysophospholipase L2 (2-acylglycerophosphoglycerol, n-C12:0) | H2O + 2-Acyl-sn-glycero-3-phosphoglycerol dodecanoyl ⇌ H+ + ddca + Glycerophosphoglycerol | cytosol | 3.1.1.5 | CNGHJF_21035 | -
rxn08810_c0: Lysophospholipase L1 (2-acylglycerophosphoglycerol, n-C12:0) (periplasm) | H2O + 1-Acyl-sn-glycero-3-phosphoglycerol dodecanoyl ⇌ H+ + ddca + Glycerophosphoglycerol | cytosol | 3.1.1.5 | CNGHJF_21035 | -
rxn08815_c0: Lysophospholipase L1 (2-acylglycerophosphoglycerol, n-C18:0) (periplasm) | H2O + 1-Acyl-sn-glycero-3-phosphoglycerol octadecanoyl ⇌ H+ + ocdca + Glycerophosphoglycerol | cytosol | 3.1.1.5 | CNGHJF_21035 | -
rxn08850_c0: Lysophospholipase L2 (2-acylglycerophosphoglycerol, n-C18:0) | H2O + 2-Acyl-sn-glycero-3-phosphoglycerol octadecanoyl ⇌ H+ + ocdca + Glycerophosphoglycerol | cytosol | 3.1.1.5 | CNGHJF_21035 | -
rxn08812_c0: Lysophospholipase L1 (2-acylglycerophosphoglycerol, n-C14:1) (periplasm) | H2O + 1-Acyl-sn-glycero-3-phosphoglycerol tetradec-7-enoyl ⇌ H+ + Glycerophosphoglycerol + tetradecenoate | cytosol | 3.1.1.5 | CNGHJF_21035 | -
rxn08846_c0: Lysophospholipase L2 (2-acylglycerophosphoglycerol, n-C14:0) | H2O + 2-Acyl-sn-glycero-3-phosphoglycerol tetradecanoyl ⇌ H+ + Glycerophosphoglycerol + Myristic acid | cytosol | 3.1.1.5 | CNGHJF_21035 | -
rxn08851_c0: Lysophospholipase L2 (2-acylglycerophosphoglycerol, n-C18:1) | H2O + 2-Acyl-sn-glycero-3-phosphoglycerol octadec-11-enoyl ⇌ H+ + Glycerophosphoglycerol + octadecenoate | cytosol | 3.1.1.5 | CNGHJF_21035 | -
rxn08811_c0: Lysophospholipase L1 (2-acylglycerophosphoglycerol, n-C14:0) (periplasm) | H2O + 1-Acyl-sn-glycero-3-phosphoglycerol tetradecanoyl ⇌ H+ + Glycerophosphoglycerol + Myristic acid | cytosol | 3.1.1.5 | CNGHJF_21035 | -
rxn08816_c0: Lysophospholipase L1 (2-acylglycerophosphoglycerol, n-C18:1) (periplasm) | H2O + 1-Acyl-sn-glycero-3-phosphoglycerol octadec-11-enoyl ⇌ H+ + Glycerophosphoglycerol + octadecenoate | cytosol | 3.1.1.5 | CNGHJF_21035 | -
rxn08849_c0: Lysophospholipase L2 (2-acylglycerophosphoglycerol, n-C16:1) | H2O + 2-Acyl-sn-glycero-3-phosphoglycerol hexadec-9-enoyl ⇌ H+ + Glycerophosphoglycerol + hexadecenoate | cytosol | 3.1.1.5 | CNGHJF_21035 | -
rxn09450_c0: fatty-acid--CoA ligase (hexadecenoate), peroxisomal | ATP + CoA + hexadecenoate → PPi + AMP + Hexadecenoyl-CoA | cytosol | - | CNGHJF_13305 or CNGHJF_19870 | -
rxn09448_c0: fatty-acid--CoA ligase (octadecenoate) | ATP + CoA + octadecenoate → PPi + AMP + Octadecenoyl-CoA | cytosol | - | CNGHJF_13305 or CNGHJF_19870 | -
rxn12637_c0: aminopeptidase | H2O + gly-asp-L ⇌ Glycine + L-Aspartate | cytosol | 3.4.13.18 | CNGHJF_05610 or CNGHJF_18915 | -
rxn12846_c0: Gly-Phe aminopeptidase | H2O + Gly-Phe ⇌ Glycine + L-Phenylalanine | cytosol | 3.4.11.2 | CNGHJF_05610 or CNGHJF_18915 | -
rxn12641_c0: aminopeptidase | H2O + L-alanylglycine ⇌ Glycine + L-Alanine | cytosol | 3.4.13.18 | CNGHJF_05610 or CNGHJF_18915 | -
rxn12847_c0: Gly-Try aminopeptidase | H2O + Gly-Tyr ⇌ Glycine + L-Tyrosine | cytosol | 3.4.11.2 | CNGHJF_05610 or CNGHJF_18915 | -
rxn12646_c0: aminopeptidase | H2O + Gly-Gln ⇌ Glycine + L-Glutamine | cytosol | 3.4.13.18 | CNGHJF_05610 or CNGHJF_18915 | -
rxn12844_c0: Gly-Cys aminopeptidase | H2O + Gly-Cys ⇌ Glycine + L-Cysteine | cytosol | 3.4.11.2 | CNGHJF_05610 or CNGHJF_18915 | -
rxn12634_c0: methionyl aminopeptidase | H2O + gly-glu-L ⇌ L-Glutamate + Glycine | cytosol | - | CNGHJF_05610 or CNGHJF_18915 | -
rxn01210_c0: 10-Formyltetrahydrofolate:L-glutamate ligase (ADP-forming) | ATP + L-Glutamate + 10-Formyltetrahydrofolate → ADP + Phosphate + H+ + 10-Formyl-THF-L-glutamate | cytosol | 6.3.2.12, 6.3.2.17 | (CNGHJF_05915 or CNGHJF_07970) and (CNGHJF_05915 or CNGHJF_07970) | -
rxn12640_c0: methionyl aminopeptidase | H2O + ala-L-glu-L ⇌ L-Glutamate + L-Alanine | cytosol | - | CNGHJF_05610 or CNGHJF_18915 | -
rxn12644_c0: methionyl aminopeptidase | H2O + ala-L-Thr-L ⇌ L-Alanine + L-Threonine | cytosol | - | CNGHJF_05610 or CNGHJF_18915 | -
rxn12633_c0: aminopeptidase | H2O + ala-L-asp-L ⇌ L-Alanine + L-Aspartate | cytosol | 3.4.13.18 | CNGHJF_05610 or CNGHJF_18915 | -
rxn12642_c0: aminopeptidase | H2O + Ala-His ⇌ L-Alanine + L-Histidine | cytosol | 3.4.13.18 | CNGHJF_05610 or CNGHJF_18915 | -
rxn12636_c0: methionyl aminopeptidase | H2O + H+ + met-L-ala-L ⇌ L-Alanine + L-Methionine | cytosol | - | CNGHJF_05610 or CNGHJF_18915 | -
rxn12635_c0: aminopeptidase | H2O + Gly-Met ⇌ Glycine + L-Methionine | cytosol | 3.4.13.18 | CNGHJF_05610 or CNGHJF_18915 | -
rxn12845_c0: Gly-Leu aminopeptidase | H2O + Gly-Leu ⇌ Glycine + L-Leucine | cytosol | 3.4.11.2 | CNGHJF_05610 or CNGHJF_18915 | -
rxn12645_c0: methionyl aminopeptidase | H2O + gly-asn-L ⇌ Glycine + L-Asparagine | cytosol | - | CNGHJF_05610 or CNGHJF_18915 | -
rxn01816_c0: O-Succinyl-L-homoserine succinate-lyase (adding cysteine) | Succinate + H+ + Cystathionine ⇌ L-Cysteine + O-Succinyl-L-homoserine | cytosol | 2.5.1.48 | CNGHJF_10440 or CNGHJF_14790 | -
rxn10424_c0: 7-mercaptoheptanoate synthase | 7-oxoheptanoic acid + NADH + H+ + L-Cysteine → 7-mercaptoheptanoic acid + NAD + L-Serine | cytosol | - | - | -
rxn08084_c0: 1-tetradecanoyl-sn-glycerol 3-phosphate O-acyltransferase (n-C14:0) | H+ + Myristoyl-ACP + 1-tetradecanoyl-sn-glycerol 3-phosphate → ACP + 1,2-ditetradecanoyl-sn-glycerol 3-phosphate | cytosol | 2.3.1.51 | CNGHJF_00080 or CNGHJF_02360 | -
rxn08307_c0: CDP-diacylglycerol synthetase (n-C14:0) | CTP + 1,2-ditetradecanoyl-sn-glycerol 3-phosphate → PPi + H+ + CDP-1,2-ditetradecanoylglycerol | cytosol | 2.7.7.41 | CNGHJF_09470 | -
rxn00816_c0: Lactose galactohydrolase | H2O + LACT ⇌ D-Glucose + Galactose | cytosol | 3.2.1.108, 3.2.1.23 | CNGHJF_07885 or CNGHJF_08790 or CNGHJF_15140 | -
rxn08933_c0: Maltodextrin glucosidase (maltotetraose) | H2O + Maltotetraose ⇌ D-Glucose + Amylotriose | cytosol | - | CNGHJF_04595 or CNGHJF_04955 | -
rxn08936_c0: Maltodextrin glucosidase (maltoheptaose) | H2O + Maltoheptaose ⇌ D-Glucose + Maltohexaose | cytosol | - | CNGHJF_04595 or CNGHJF_04955 | -
rxn09978_c0: beta-glucosidase (methyl-alpha-D-glucoside) | H2O + alpha-Methyl-D-glucoside ⇌ D-Glucose + Methanol | cytosol | 3.2.1.21 | CNGHJF_00055 or CNGHJF_13075 or CNGHJF_18375 or CNGHJF_19460 or CNGHJF_20675 | -
rxn09979_c0: beta-glucosidase | H2O + beta-Methylglucoside ⇌ D-Glucose + Methanol | cytosol | 3.2.1.21 | CNGHJF_00055 or CNGHJF_13075 or CNGHJF_18375 or CNGHJF_19460 or CNGHJF_20675 | -
rxn08129_c0: Amylomaltase (maltohexaose) | Maltose + Maltohexaose ⇌ D-Glucose + Maltoheptaose | cytosol | 2.4.1.25 | CNGHJF_19590 | -
rxn08942_c0: Maltodextrin phosphorylase (maltohexaose) | Phosphate + Maltohexaose ⇌ Glucose-1-phosphate + Maltopentaose | cytosol | - | CNGHJF_05360 or CNGHJF_14640 | -
rxn08941_c0: Maltodextrin phosphorylase (maltopentaose) | Phosphate + Maltopentaose ⇌ Glucose-1-phosphate + Maltotetraose | cytosol | - | CNGHJF_05360 or CNGHJF_14640 | -
rxn05740_c0: 1,4-alpha-glucan-branching enzyme | Phosphate + Glycogen ⇌ Glucose-1-phosphate + glycogen(n-1) | cytosol | - | CNGHJF_05360 or CNGHJF_14640 | -
rxn08615_c0: glycogen synthase (ADPGlc) | ADPglucose + glycogen(n-1) ⇌ ADP + Glycogen | cytosol | 2.4.1.21 | CNGHJF_16285 | -
rxn08296_c0: diacylglycerol kinase (n-C14:1) | ATP + 1,2-Diacyl-sn-glycerol ditetradec-7-enoyl → ADP + 1,2-ditetradec-7-enoyl-sn-glycerol 3-phosphate | cytosol | 2.7.1.107 | CNGHJF_06665 or CNGHJF_12680 or CNGHJF_14845 or CNGHJF_19900 | -
rxn08308_c0: CDP-diacylglycerol synthetase (n-C14:1) | CTP + 1,2-ditetradec-7-enoyl-sn-glycerol 3-phosphate → PPi + H+ + CDP-1,2-ditetradec-7-enoylglycerol | cytosol | 2.7.7.41 | CNGHJF_09470 | -
rxn10254_c0: anteisoheptadecanoyl-Diacylglycerol kinase | ATP + 1,2-Dianteisoheptadecanoyl-sn-glycerol ⇌ ADP + 1,2-dianteisoheptadecanoyl-sn-glycerol 3-phosphate | cytosol | 2.7.1.107 | CNGHJF_06665 or CNGHJF_12680 or CNGHJF_14845 or CNGHJF_19900 | -
rxn10221_c0: anteisoheptadecanoyl-phosphatidate cytidylyltransferase | CTP + 1,2-dianteisoheptadecanoyl-sn-glycerol 3-phosphate → PPi + H+ + CDP-1,2-dianteisoheptadecanoylglycerol | cytosol | 2.7.7.41 | CNGHJF_09470 | -
rxn08971_c0: NADH dehydrogenase (menaquinone-8 & 0 protons) | NADH + H+ + Menaquinone 8 → NAD + Menaquinol 8 | cytosol | 1.6.5.3 | CNGHJF_09320 or CNGHJF_21435 | -
rxn08976_c0: quinone reductase | NADH + H+ + 2-Demethylmenaquinone 8 → NAD + 2-Demethylmenaquinol 8 | cytosol | 1.6.5.2, 1.6.5.3 | CNGHJF_09320 or CNGHJF_21435 | -
rxn08336_c0: dihydroorotic acid (menaquinone-8) | S-Dihydroorotate + Menaquinone 8 → Orotate + Menaquinol 8 | cytosol | 1.3.3.1 | CNGHJF_08185 | -
rxn05401_c0: 13-methyl-3-oxo-tetra-decanoyl-ACP:NADP+ oxidoreductase | NADPH + H+ + 13-methyl-3-oxo-tetra-decanoyl-ACP ⇌ NADP + 13-methyl-3-hydroxy-tetra-decanoyl-ACP | cytosol | 1.1.1.0 | CNGHJF_00225 | -
rxn03264_c0: ATP:L-selenomethione S-adenosyltransferase | H2O + ATP + Selenomethionine → Phosphate + PPi + H+ + Se-Adenosylselenomethionine | cytosol | 2.5.1.6 | CNGHJF_13840 or CNGHJF_20065 | -
rxn05418_c0: 8-methyl-3-oxo-nonanoyl-ACP:NADP+ oxidoreductase | NADPH + H+ + 8-methyl-3-oxo-nonanoyl-ACP ⇌ NADP + 8-methyl-3-hydroxy-nonanoyl-ACP | cytosol | 1.1.1.0 | CNGHJF_00225 | -
rxn10060_c0: NAD kinase (dTTP) | NAD + TTP → NADP + H+ + dTDP | cytosol | 2.7.1.23 | CNGHJF_16325 | -
rxn12638_c0: methionyl aminopeptidase | H2O + gly-pro-L → Glycine + L-Proline | cytosol | - | CNGHJF_05610 or CNGHJF_18915 | -
rxn02268_c0: (S)-2-methylbutanoyl-CoA:oxygen 2,3-oxidoreductase | O2 + 2 2-Methylbutyryl-CoA → 2 H2O + 2 Tiglyl-CoA | cytosol | 1.3.99.2 | CNGHJF_19830 | -
rxn05248_c0: FACOAL150(anteiso) | ATP + CoA + fa4 → PPi + AMP + fa4coa | cytosol | 6.2.1.3 | CNGHJF_13305 or CNGHJF_19870 | -
rxn08078_c0: N-Acetyl-D-glucosamine(anhydrous)N-Acetylmuramyl-tetrapeptide beta -1,4-N-acetylglucosaminidase | H2O + N-Acetyl-D-glucosamine(anhydrous)N-Acetylmuramyl-tetrapeptide ⇌ N-Acetyl-D-glucosamine + 1,6-anhydrous-N-Acetylmuramyl-tetrapeptide | cytosol | - | CNGHJF_18190 | -
rxn08124_c0: anhydrous-N-Acetylmuramyl-tetrapeptide amidase | H2O + 1,6-anhydrous-N-Acetylmuramyl-tetrapeptide ⇌ L-alanine-D-glutamate-meso-2,6-diaminoheptanedioate-D-alanine + 1,6-anhydrous-N-Acetylmuramate | cytosol | - | CNGHJF_01775 or CNGHJF_04555 or CNGHJF_06570 or CNGHJF_07330 or CNGHJF_13265 or CNGHJF_15635 or CNGHJF_16615 or CNGHJF_18065 or CNGHJF_20985 | -
rxn08076_c0: N-Acetyl-D-glucosamine(anhydrous)N-Acetylmuramyl-tetrapeptide amidase | H2O + N-Acetyl-D-glucosamine(anhydrous)N-Acetylmuramyl-tetrapeptide ⇌ L-alanine-D-glutamate-meso-2,6-diaminoheptanedioate-D-alanine + N-Acetyl-D-glucosamine(anhydrous)N-Acetylmuramic acid | cytosol | - | CNGHJF_01775 or CNGHJF_04555 or CNGHJF_06570 or CNGHJF_07330 or CNGHJF_13265 or CNGHJF_15635 or CNGHJF_16615 or CNGHJF_18065 or CNGHJF_20985 | -
rxn08073_c0: N-Acetyl-D-glucosamine(anhydrous)N-Acetylmuramyl-tripeptide amidase | H2O + N-Acetyl-D-glucosamine(anhydrous)N-Acetylmuramyl-tripeptide ⇌ L-alanine-D-glutamate-meso-2,6-diaminoheptanedioate + N-Acetyl-D-glucosamine(anhydrous)N-Acetylmuramic acid | cytosol | - | CNGHJF_01775 or CNGHJF_04555 or CNGHJF_06570 or CNGHJF_07330 or CNGHJF_13265 or CNGHJF_15635 or CNGHJF_16615 or CNGHJF_18065 or CNGHJF_20985 | -
rxn08123_c0: anhydrous-N-Acetylmuramyl-tripeptide amidase | H2O + 1,6-anhydrous-N-Acetylmuramyl-tripeptide ⇌ L-alanine-D-glutamate-meso-2,6-diaminoheptanedioate + 1,6-anhydrous-N-Acetylmuramate | cytosol | - | CNGHJF_01775 or CNGHJF_04555 or CNGHJF_06570 or CNGHJF_07330 or CNGHJF_13265 or CNGHJF_15635 or CNGHJF_16615 or CNGHJF_18065 or CNGHJF_20985 | -
rxn08792_c0: lactate oxidation | L-Lactate + Ubiquinone-8 → Pyruvate + Ubiquinol-8 | cytosol | 1.1.2.3 | CNGHJF_06725 | -
rxn00460_c0: UTP:pyruvate 2-O-phosphotransferase | Pyruvate + UTP → UDP + Phosphoenolpyruvate + H+ | cytosol | 2.7.1.40 | CNGHJF_03535 | -
rxn00411_c0: CTP:pyruvate 2-O-phosphotransferase | Pyruvate + CTP → Phosphoenolpyruvate + H+ + CDP | cytosol | 2.7.1.40 | CNGHJF_03535 | -
rxn10256_c0: isopentadecanoyl-Diacylglycerol kinase | ATP + 1,2-Diisopentadecanoyl-sn-glycerol ⇌ ADP + 1,2-diisopentadecanoyl-sn-glycerol 3-phosphate | cytosol | 2.7.1.107 | CNGHJF_06665 or CNGHJF_12680 or CNGHJF_14845 or CNGHJF_19900 | -
rxn10223_c0: isopentadecanoyl-phosphatidate cytidylyltransferase | CTP + 1,2-diisopentadecanoyl-sn-glycerol 3-phosphate → PPi + H+ + CDP-1,2-diisopentadecanoylglycerol | cytosol | 2.7.7.41 | CNGHJF_09470 | -
rxn08300_c0: diacylglycerol kinase (n-C18:1) | ATP + 1,2-Diacyl-sn-glycerol dioctadec-11-enoyl ⇌ ADP + 1,2-dioctadec-11-enoyl-sn-glycerol 3-phosphate | cytosol | 2.7.1.107 | CNGHJF_06665 or CNGHJF_12680 or CNGHJF_14845 or CNGHJF_19900 | -
rxn08312_c0: CDP-diacylglycerol synthetase (n-C18:1) | CTP + 1,2-dioctadec-11-enoyl-sn-glycerol 3-phosphate → PPi + H+ + CDP-1,2-dioctadec-11-enoylglycerol | cytosol | 2.7.7.41 | CNGHJF_09470 | -
rxn08297_c0: diacylglycerol kinase (n-C16:0) | ATP + 1,2-Diacyl-sn-glycerol dihexadecanoyl → ADP + 1,2-dihexadecanoyl-sn-glycerol 3-phosphate | cytosol | 2.7.1.107 | CNGHJF_06665 or CNGHJF_12680 or CNGHJF_14845 or CNGHJF_19900 | -